iCZ946 (ecunha1996/model_analysis): Reactions with no subsystem
Organism: an organism or community that the file does not name
17 reactions and 46 genes.

1. ATP synthase (ATPSh), EC 3.6.3.14
   ADP [chloroplast] + 4 H+ [thylakoid] + Phosphate [chloroplast] => ATP [chloroplast] + 3 H+ [chloroplast] + H2O [thylakoid]
   Genes: maker_Scaffold_685-augustus-gene-0.113 and augustus_masked_Scaffold_1130-abinit-gene-0.2 and maker_Scaffold_1038-augustus-gene-0.43 and maker_Scaffold_156-augustus-gene-0.44 and snap_masked_Scaffold_291-abinit-gene-0.6 and (snap_masked_Scaffold_291-abinit-gene-0.19 or maker_Scaffold_1766-augustus-gene-0.20) and (maker_Scaffold_5-augustus-gene-0.201 or maker_Scaffold_2732-augustus-gene-0.8) and maker_Scaffold_930-augustus-gene-0.14 and genemark_Scaffold_1087-abinit-gene-0.4

2. succinate dehydrogenase (chloroplast) (SUCDHh), EC 1.3.99.1
   FAD + Succinate => FADH2 + Fumarate  (chloroplast)
   Genes: XM_001689790.1

3. trans-4-Hydroxy-L-proline:NADP+ 5-oxidoreductase (HPROCv)
   trans-4-Hydroxy-L-proline (protein-linked) + NADP+ => 2 H+ + NADPH + 1-pyrroline-5-carboxylate  (cytoplasm)

4. L 1 pyrroline 3 hydroxy 5 carboxylate dehydrogenase (PHCDCv)
   2 H2O + NAD+ + 1-pyrroline-5-carboxylate => H+ + NADH + L-erythro-4-Hydroxyglutamate  (cytoplasm)

5. L erythro 4 Hydroxyglutamate2 oxoglutarate aminotransferase (EHGLATCv)
   2-Oxoglutarate + L-erythro-4-Hydroxyglutamate => L-Glutamate + (4R)-4-Hydroxy-2-oxoglutarate  (cytoplasm)

6. 4-hydroxy-2-oxoglutarate glyoxylate-lyase (pyruvate-forming) (DDPGACv)
   (4R)-4-Hydroxy-2-oxoglutarate <=> Glyoxylate + Pyruvate  (cytoplasm)

7. L 1 pyrroline 3 hydroxy 5 carboxylate dehydrogenase (PHCDbCv)
   2 H2O + NADP+ + 1-pyrroline-5-carboxylate => H+ + NADPH + L-erythro-4-Hydroxyglutamate  (cytoplasm)

8. L 1 Pyrroline 3 hydroxy 5 carboxylate spontaneous conversion to L 4 Hydroxyglutamate semialdehyde (PHCHGSCv)
   H+ + H2O + 1-pyrroline-5-carboxylate => L-4-Hydroxyglutamate semialdehyde  (cytoplasm)

9. L 4 hydroxyglutamate semialdehyde dehydrogenase (4HGLSDCv)
   H2O + NAD+ + L-4-Hydroxyglutamate semialdehyde => 2 H+ + NADH + L-erythro-4-Hydroxyglutamate  (cytoplasm)

10. trans-4-Hydroxy-L-proline:NADP+ 5-oxidoreductase (HPRObCv)
   trans-4-Hydroxy-L-proline (protein-linked) + NAD+ => 2 H+ + NADH + 1-pyrroline-5-carboxylate  (cytoplasm)

11. cytochrome b6/f complex (CBFC), EC 1.10.99.1
   2 H+ [chloroplast] + 2 Plastocyanin(Cu2+) [thylakoid] + reduced plastoquinone [thylakoid] => 4 H+ [thylakoid] + 2 Plastocyanin(Cu+) [thylakoid] + oxidized plastoquinone [thylakoid]
   Genes: snap_masked_Scaffold_1102-abinit-gene-0.8 and augustus_masked_Scaffold_1261-abinit-gene-0.7 and maker_Scaffold_665-snap-gene-0.1 and maker_Scaffold_555-augustus-gene-0.41

12. photosystem I (blue light-activated) (PSIblue)
   Oxidized ferredoxin + 2 Plastocyanin(Cu+) + 2 photon (406 to 454 nm, indigo/blue) => Reduced ferredoxin + 2 Plastocyanin(Cu2+)  (thylakoid)
   Genes: snap_masked_Scaffold_1102-abinit-gene-0.10 and maker_Scaffold_1102-snap-gene-0.11 and maker_Scaffold_1280-augustus-gene-0.117 and maker_Scaffold_1363-augustus-gene-0.48 and augustus_masked_Scaffold_115-abinit-gene-0.2 and genemark_Scaffold_1061-abinit-gene-0.20 and GL433837.1.286 and snap_masked_Scaffold_291-abinit-gene-0.25 and genemark_Scaffold_2058-abinit-gene-0.4 and genemark_Scaffold_1611-abinit-gene-0.13 and maker_Scaffold_615-augustus-gene-0.55

13. Cyclic Electron Flow (CEF)
   Reduced ferredoxin [thylakoid] + 2 H+ [chloroplast] + Plastocyanin(Cu2+) [thylakoid] => Oxidized ferredoxin [thylakoid] + 2 H+ [thylakoid] + Plastocyanin(Cu+) [thylakoid]
   Genes: maker_Scaffold_64-augustus-gene-0.252 and maker_Scaffold_1065-augustus-gene-0.34

14. photosystem I (red light-activated) (PSIred)
   Oxidized ferredoxin + 2 Plastocyanin(Cu+) + 2 photon (662 to 691 nm, red) => Reduced ferredoxin + 2 Plastocyanin(Cu2+)  (thylakoid)
   Genes: snap_masked_Scaffold_1102-abinit-gene-0.10 and maker_Scaffold_1102-snap-gene-0.11 and maker_Scaffold_1280-augustus-gene-0.117 and maker_Scaffold_1363-augustus-gene-0.48 and augustus_masked_Scaffold_115-abinit-gene-0.2 and genemark_Scaffold_1061-abinit-gene-0.20 and GL433837.1.286 and snap_masked_Scaffold_291-abinit-gene-0.25 and genemark_Scaffold_2058-abinit-gene-0.4 and genemark_Scaffold_1611-abinit-gene-0.13 and maker_Scaffold_615-augustus-gene-0.55

15. ferredoxin---NADP+ reductase (FNORh), EC 1.18.1.2
   Reduced ferredoxin [thylakoid] + H+ [chloroplast] + NADP+ [chloroplast] => Oxidized ferredoxin [thylakoid] + NADPH [chloroplast]

16. photosystem II (blue light-activated) (PSIIblue)
   2 H2O + 4 photon (378 to 482 nm, violet/blue) + 2 oxidized plastoquinone => O2 (Dummy metabolite to resolve Type IV path) + 2 reduced plastoquinone  (thylakoid)
   Genes: AB001684.1.35 and snap_masked_Scaffold_1102-abinit-gene-0.7 and genemark_Scaffold_1483-abinit-gene-0.1 and maker_Scaffold_2265-augustus-gene-0.19 and maker_Scaffold_346-augustus-gene-0.117 and augustus_masked_Scaffold_329-abinit-gene-0.14 and maker_Scaffold_21-augustus-gene-0.97 and maker_Scaffold_234-augustus-gene-0.193 and genemark_Scaffold_685-abinit-gene-0.25 and maker_Scaffold_520-augustus-gene-0.191 and maker_Scaffold_432-augustus-gene-0.15 and (maker_Scaffold_2779-augustus-gene-0.8 or maker_Scaffold_772-augustus-gene-0.94 or augustus_masked_Scaffold_1392-abinit-gene-0.1) and maker_Scaffold_1504-augustus-gene-0.25 and snap_masked_Scaffold_1078-abinit-gene-0.19 and maker_Scaffold_327-augustus-gene-0.92

17. photosystem II (red light-activated) (PSIIred)
   2 H2O + 4 photon (659 to 684 nm, red) + 2 oxidized plastoquinone => O2 (Dummy metabolite to resolve Type IV path) + 2 reduced plastoquinone  (thylakoid)
   Genes: AB001684.1.35 and snap_masked_Scaffold_1102-abinit-gene-0.7 and genemark_Scaffold_1483-abinit-gene-0.1 and maker_Scaffold_2265-augustus-gene-0.19 and maker_Scaffold_346-augustus-gene-0.117 and augustus_masked_Scaffold_329-abinit-gene-0.14 and maker_Scaffold_21-augustus-gene-0.97 and maker_Scaffold_234-augustus-gene-0.193 and genemark_Scaffold_685-abinit-gene-0.25 and maker_Scaffold_520-augustus-gene-0.191 and maker_Scaffold_432-augustus-gene-0.15 and (maker_Scaffold_2779-augustus-gene-0.8 or maker_Scaffold_772-augustus-gene-0.94 or augustus_masked_Scaffold_1392-abinit-gene-0.1) and maker_Scaffold_1504-augustus-gene-0.25 and snap_masked_Scaffold_1078-abinit-gene-0.19 and maker_Scaffold_327-augustus-gene-0.92

Genes: maker_Scaffold_685-augustus-gene-0.113, augustus_masked_Scaffold_1130-abinit-gene-0.2, maker_Scaffold_1038-augustus-gene-0.43, maker_Scaffold_156-augustus-gene-0.44, snap_masked_Scaffold_291-abinit-gene-0.6, snap_masked_Scaffold_291-abinit-gene-0.19, maker_Scaffold_1766-augustus-gene-0.20, maker_Scaffold_5-augustus-gene-0.201, maker_Scaffold_2732-augustus-gene-0.8, maker_Scaffold_930-augustus-gene-0.14, genemark_Scaffold_1087-abinit-gene-0.4, snap_masked_Scaffold_1102-abinit-gene-0.8, augustus_masked_Scaffold_1261-abinit-gene-0.7, maker_Scaffold_665-snap-gene-0.1, maker_Scaffold_555-augustus-gene-0.41, maker_Scaffold_64-augustus-gene-0.252, maker_Scaffold_1065-augustus-gene-0.34, snap_masked_Scaffold_1102-abinit-gene-0.10, maker_Scaffold_1102-snap-gene-0.11, maker_Scaffold_1280-augustus-gene-0.117, maker_Scaffold_1363-augustus-gene-0.48, augustus_masked_Scaffold_115-abinit-gene-0.2, genemark_Scaffold_1061-abinit-gene-0.20, GL433837.1.286, snap_masked_Scaffold_291-abinit-gene-0.25, genemark_Scaffold_2058-abinit-gene-0.4, genemark_Scaffold_1611-abinit-gene-0.13, maker_Scaffold_615-augustus-gene-0.55, AB001684.1.35, snap_masked_Scaffold_1102-abinit-gene-0.7, genemark_Scaffold_1483-abinit-gene-0.1, maker_Scaffold_2265-augustus-gene-0.19, maker_Scaffold_346-augustus-gene-0.117, augustus_masked_Scaffold_329-abinit-gene-0.14, maker_Scaffold_21-augustus-gene-0.97, maker_Scaffold_234-augustus-gene-0.193, genemark_Scaffold_685-abinit-gene-0.25, maker_Scaffold_520-augustus-gene-0.191, maker_Scaffold_432-augustus-gene-0.15, maker_Scaffold_2779-augustus-gene-0.8, maker_Scaffold_772-augustus-gene-0.94, augustus_masked_Scaffold_1392-abinit-gene-0.1, maker_Scaffold_1504-augustus-gene-0.25, snap_masked_Scaffold_1078-abinit-gene-0.19, maker_Scaffold_327-augustus-gene-0.92, XM_001689790.1